thiamine formation from pyrithiamine and oxythiamine (yeast) in an organism or community that the file does not name
Subsystem of output_pathwaytools_CFT073 (PaulineGHG/aucomana), a genome-scale metabolic model of an organism or community that the file does not name. It holds 3 reactions and 4 genes.

1. Phosphomethylpyrimidine kinase (PYRIMSYN3-RXN)
   4-amino-2-methyl-5-(phosphooxymethyl)pyrimidine + ATP → 4-amino-2-methyl-5-(diphosphooxymethyl)pyrimidine + ADP  (cytosol)
   Genes: c2630

2. Thiamine-phosphate pyrophosphorylase (THI-P-SYN-RXN)
   4-methyl-5-(2-phosphooxyethyl)thiazole + 4-amino-2-methyl-5-(diphosphooxymethyl)pyrimidine + H+ → thiamine phosphate + diphosphate  (cytosol)
   Genes: c4950

3. Hydroxyethylthiazole kinase (THIAZOLSYN3-RXN)
   ATP + 5-(2-hydroxyethyl)-4-methylthiazole → H+ + ADP + 4-methyl-5-(2-phosphooxyethyl)thiazole  (cytosol)
   Genes: (c2631) or (c0535)

Genes: c2630, c4950, c2631, c0535